Peptidoglycan biosynthesis in an organism or community that the file does not name
Subsystem of bin11_IDBA_re-assembly_contigs.fa_assembly.RAST.mdl (vicru93/Community-scale-metabolic-modelling-in-AD), a genome-scale metabolic model of an organism or community that the file does not name. It holds 3 reactions and 6 genes.
The model file names no subsystems; reactions are grouped by the subsystem or pathway that their identifiers have in BiGG, VMH, KEGG or MetaCyc, so a group may be only a fragment of its pathway.

- ATP + NH3 + Undecaprenyl-diphospho-N-acetylmuramoyl-(N-acetylglucosamine)-L-alanyl-gamma-D-glutamyl-L-lysyl-D-alanyl-D-alanine -> ADP + Phosphate + H+ + Undecaprenyl-diphospho-N-acetylmuramoyl-(N-acetylglucosamine)-L-alanyl-D-isoglutaminyl-L-lysyl-D-alanyl-D-alanine in the cytosol. Undecaprenyl-diphospho-N-acetylmuramoyl-(N-acetylglucosamine)-L-alanyl-gamma-D-glutamyl-L-lysyl-D-alanyl-D-alanine:ammonia ligase (ADP-forming) (EC 6.3.5.-), encoded by bin11_IDBA_re-assembly_contigs.fa_assembly.RAST.CDS.2370 and bin11_IDBA_re-assembly_contigs.fa_assembly.RAST.CDS.2370_mRNA and bin11_IDBA_re-assembly_contigs.fa_assembly.RAST.CDS.1633_mRNA and bin11_IDBA_re-assembly_contigs.fa_assembly.RAST.CDS.1633.
- ATP + NH3 + Undecaprenyl-diphospho-N-acetylmuramoyl--N-acetylglucosamine-L-ala-D-glu-meso-2-6-diaminopimeloyl-D-ala-D-ala -> ADP + Phosphate + H+ + Undecaprenyl-diphospho-N-acetylmuramoyl-(N-acetylglucosamine)-L-alanyl-D-glutaminyl-meso-2,6-diaminopimeloyl-D-alanyl-D-alanine in the cytosol. Undecaprenyl-diphospho-N-acetylmuramoyl-(N-acetylglucosamine)- (EC 6.3.1.2), encoded by bin11_IDBA_re-assembly_contigs.fa_assembly.RAST.CDS.2370 and bin11_IDBA_re-assembly_contigs.fa_assembly.RAST.CDS.2370_mRNA and bin11_IDBA_re-assembly_contigs.fa_assembly.RAST.CDS.1633_mRNA and bin11_IDBA_re-assembly_contigs.fa_assembly.RAST.CDS.1633.
- H2O + Bactoprenyl diphosphate -> Phosphate + 2 H+ + Undecaprenylphosphate in the cytosol. Undecaprenyl-diphosphate phosphohydrolase (EC 3.6.1.27), encoded by bin11_IDBA_re-assembly_contigs.fa_assembly.RAST.CDS.102_mRNA and bin11_IDBA_re-assembly_contigs.fa_assembly.RAST.CDS.102.

Genes: bin11_IDBA_re-assembly_contigs.fa_assembly.RAST.CDS.2370, bin11_IDBA_re-assembly_contigs.fa_assembly.RAST.CDS.2370_mRNA, bin11_IDBA_re-assembly_contigs.fa_assembly.RAST.CDS.1633_mRNA, bin11_IDBA_re-assembly_contigs.fa_assembly.RAST.CDS.1633, bin11_IDBA_re-assembly_contigs.fa_assembly.RAST.CDS.102_mRNA, bin11_IDBA_re-assembly_contigs.fa_assembly.RAST.CDS.102